A KEGG organism pathway
Organism: Sulfuricaulis limicola (Prokaryotes > Bacteria > other Gammaproteobacteria > Sulfuricaulis) (part 1 of 2)
The steps and any description are KEGG's general ones. This genome's genes are matched to them by orthology.

[Reaction sequence 1]
1. L-Glutamate <=> L-Glutamyl-tRNA(Glu). tRNA(Glu) + L-Glutamate + ATP <=> L-Glutamyl-tRNA(Glu) + Diphosphate + AMP (R05578, EC 6.1.1.17). Catalysed by glutamyl-tRNA synthetase: SCL_1757.
2. L-Glutamyl-tRNA(Glu) <=> (S)-4-Amino-5-oxopentanoate. L-Glutamyl-tRNA(Glu) + NADPH + H+ <=> (S)-4-Amino-5-oxopentanoate + tRNA(Glu) + NADP+ (R04109, EC 1.2.1.70). Catalysed by glutamyl-tRNA reductase: SCL_0711.
3. (S)-4-Amino-5-oxopentanoate <=> 5-Aminolevulinate. 5-Aminolevulinate <=> (S)-4-Amino-5-oxopentanoate (R02272, EC 5.4.3.8). Catalysed by glutamate-1-semialdehyde 2,1-aminomutase: SCL_1210, SCL_1721, SCL_2768.
4. 5-Aminolevulinate <=> Porphobilinogen. 2 5-Aminolevulinate <=> Porphobilinogen + 2 H2O (R00036, EC 4.2.1.24). Catalysed by porphobilinogen synthase: SCL_0322.
5. Porphobilinogen <=> Hydroxymethylbilane. 4 Porphobilinogen + H2O <=> Hydroxymethylbilane + 4 Ammonia (R00084, EC 2.5.1.61). Catalysed by hydroxymethylbilane synthase: SCL_0642.
6. Hydroxymethylbilane <=> Uroporphyrinogen III. Hydroxymethylbilane <=> Uroporphyrinogen III + H2O (R03165, EC 4.2.1.75). Catalysed by uroporphyrinogen-III synthase: SCL_0641.
7. Uroporphyrinogen III <=> Coproporphyrinogen III. Uroporphyrinogen III <=> Coproporphyrinogen III + 4 CO2 (R03197, EC 4.1.1.37). Catalysed by uroporphyrinogen decarboxylase: SCL_0068.
8. Coproporphyrinogen III <=> Protoporphyrinogen IX. Coproporphyrinogen III + Oxygen <=> Protoporphyrinogen IX + 2 CO2 + 2 H2O (R03220, EC 1.3.3.3). Catalysed by coproporphyrinogen III oxidase: SCL_2722. Alternatively: Coproporphyrinogen III + 2 S-Adenosyl-L-methionine <=> Protoporphyrinogen IX + 2 CO2 + 2 L-Methionine + 2 5'-Deoxyadenosine (R06895, EC 1.3.98.3). Catalysed by oxygen-independent coproporphyrinogen III oxidase: SCL_0311.
9. Protoporphyrinogen IX => Protoporphyrin. Protoporphyrinogen IX + 3 Quinone <=> Protoporphyrin + 3 Hydroquinone (R09489, EC 1.3.5.3). Catalysed by menaquinone-dependent protoporphyrinogen oxidase: SCL_2779. Alternatively: Protoporphyrinogen IX + 3 Acceptor <=> Protoporphyrin + 3 Reduced acceptor (R12605, EC 1.3.99.-). Catalysed by protoporphyrinogen IX oxidase: SCL_0101.
10. Protoporphyrin <=> Heme. Protoporphyrin + Fe2+ <=> Heme + 2 H+ (R00310, EC 4.98.1.1). Catalysed by protoporphyrin/coproporphyrin ferrochelatase: SCL_2760.

[Reaction sequence 2]
1. Pyruvate <=> (S)-2-Acetolactate. (S)-2-Acetolactate + CO2 <=> 2 Pyruvate (R00226, EC 2.2.1.6). Catalysed by acetolactate synthase I/II/III large subunit: SCL_0853; acetolactate synthase I/III small subunit: SCL_0854.
2. (S)-2-Acetolactate <=> 3-Hydroxy-3-methyl-2-oxobutanoic acid (R05071, EC 1.1.1.86). Catalysed by ketol-acid reductoisomerase: SCL_0855.
3. 3-Hydroxy-3-methyl-2-oxobutanoic acid <=> (R)-2,3-Dihydroxy-3-methylbutanoate. (R)-2,3-Dihydroxy-3-methylbutanoate + NADP+ <=> 3-Hydroxy-3-methyl-2-oxobutanoic acid + NADPH + H+ (R04440, EC 1.1.1.86). Catalysed by ketol-acid reductoisomerase: SCL_0855.
Alternative to steps 2-3: (S)-2-Acetolactate => (R)-2,3-Dihydroxy-3-methylbutanoate. (R)-2,3-Dihydroxy-3-methylbutanoate + NADP+ <=> (S)-2-Acetolactate + NADPH + H+ (R04439, EC 1.1.1.86). Catalysed by ketol-acid reductoisomerase: SCL_0855.
4. (R)-2,3-Dihydroxy-3-methylbutanoate <=> 3-Methyl-2-oxobutanoic acid. (R)-2,3-Dihydroxy-3-methylbutanoate <=> 3-Methyl-2-oxobutanoic acid + H2O (R04441, EC 4.2.1.9). Catalysed by dihydroxy-acid dehydratase: SCL_1996.
5. 3-Methyl-2-oxobutanoic acid <=> L-Valine. L-Valine + 2-Oxoglutarate <=> 3-Methyl-2-oxobutanoic acid + L-Glutamate (R01214, EC 2.6.1.42). Catalysed by branched-chain amino acid aminotransferase: SCL_2695.
6. New starting compound: 2-Oxobutanoate <=> (S)-2-Aceto-2-hydroxybutanoate. Pyruvate + 2-Oxobutanoate <=> (S)-2-Aceto-2-hydroxybutanoate + CO2 (R08648, EC 2.2.1.6). Catalysed by acetolactate synthase I/II/III large subunit: SCL_0853; acetolactate synthase I/III small subunit: SCL_0854.
7. (S)-2-Aceto-2-hydroxybutanoate <=> (R)-3-Hydroxy-3-methyl-2-oxopentanoate (R05069, EC 1.1.1.86). Catalysed by ketol-acid reductoisomerase: SCL_0855.
8. (R)-3-Hydroxy-3-methyl-2-oxopentanoate <=> (R)-2,3-Dihydroxy-3-methylpentanoate. (R)-2,3-Dihydroxy-3-methylpentanoate + NADP+ <=> (R)-3-Hydroxy-3-methyl-2-oxopentanoate + NADPH + H+ (R05068, EC 1.1.1.86). Catalysed by ketol-acid reductoisomerase: SCL_0855.
9. (R)-2,3-Dihydroxy-3-methylpentanoate <=> (S)-3-Methyl-2-oxopentanoic acid. (R)-2,3-Dihydroxy-3-methylpentanoate <=> (S)-3-Methyl-2-oxopentanoic acid + H2O (R05070, EC 4.2.1.9). Catalysed by dihydroxy-acid dehydratase: SCL_1996.
10. (S)-3-Methyl-2-oxopentanoic acid <=> L-Isoleucine. L-Isoleucine + 2-Oxoglutarate <=> (S)-3-Methyl-2-oxopentanoic acid + L-Glutamate (R02199, EC 2.6.1.42). Catalysed by branched-chain amino acid aminotransferase: SCL_2695.

[Reaction sequence 3]
1. 5-Phospho-alpha-D-ribose 1-diphosphate <=> 1-(5-Phospho-D-ribosyl)-ATP. 1-(5-Phospho-D-ribosyl)-ATP + Diphosphate <=> ATP + 5-Phospho-alpha-D-ribose 1-diphosphate (R01071, EC 2.4.2.17). Catalysed by ATP phosphoribosyltransferase: SCL_2186; ATP phosphoribosyltransferase regulatory subunit: SCL_1305.
2. 1-(5-Phospho-D-ribosyl)-ATP <=> Phosphoribosyl-AMP. 1-(5-Phospho-D-ribosyl)-ATP + H2O <=> Phosphoribosyl-AMP + Diphosphate (R04035, EC 3.6.1.31). Catalysed by phosphoribosyl-ATP pyrophosphohydrolase: SCL_2178.
3. Phosphoribosyl-AMP <=> 5-(5-Phospho-D-ribosylaminoformimino)-1-(5-phosphoribosyl)-imidazole-4-carboxamide. Phosphoribosyl-AMP + H2O <=> 5-(5-Phospho-D-ribosylaminoformimino)-1-(5-phosphoribosyl)-imidazole-4-carboxamide (R04037, EC 3.5.4.19). Catalysed by phosphoribosyl-AMP cyclohydrolase: SCL_2179.
4. 5-(5-Phospho-D-ribosylaminoformimino)-1-(5-phosphoribosyl)-imidazole-4-carboxamide <=> N-(5'-Phospho-D-1'-ribulosylformimino)-5-amino-1-(5''-phospho-D-ribosyl)-4-imidazolecarboxamide (R04640, EC 5.3.1.16). Catalysed by phosphoribosylformimino-5-aminoimidazole carboxamide ribotide isomerase: SCL_2181.
5. N-(5'-Phospho-D-1'-ribulosylformimino)-5-amino-1-(5''-phospho-D-ribosyl)-4-imidazolecarboxamide <=> D-erythro-1-(Imidazol-4-yl)glycerol 3-phosphate. N-(5'-Phospho-D-1'-ribulosylformimino)-5-amino-1-(5''-phospho-D-ribosyl)-4-imidazolecarboxamide + L-Glutamine <=> D-erythro-1-(Imidazol-4-yl)glycerol 3-phosphate + 1-(5'-Phosphoribosyl)-5-amino-4-imidazolecarboxamide + L-Glutamate (R04558, EC 4.3.2.10). Catalysed by imidazole glycerol-phosphate synthase subunit HisF: SCL_1216, SCL_2180; imidazole glycerol-phosphate synthase subunit HisH: SCL_1215, SCL_2182.
6. D-erythro-1-(Imidazol-4-yl)glycerol 3-phosphate <=> 3-(Imidazol-4-yl)-2-oxopropyl phosphate. D-erythro-1-(Imidazol-4-yl)glycerol 3-phosphate <=> 3-(Imidazol-4-yl)-2-oxopropyl phosphate + H2O (R03457, EC 4.2.1.19). Catalysed by imidazoleglycerol-phosphate dehydratase: SCL_2183.
7. 3-(Imidazol-4-yl)-2-oxopropyl phosphate <=> L-Histidinol phosphate. L-Histidinol phosphate + 2-Oxoglutarate <=> 3-(Imidazol-4-yl)-2-oxopropyl phosphate + L-Glutamate (R03243, EC 2.6.1.9). Catalysed by histidinol-phosphate aminotransferase: SCL_1180, SCL_2184.
8. L-Histidinol phosphate <=> L-Histidinol. L-Histidinol phosphate + H2O <=> L-Histidinol + Orthophosphate (R03013, EC 3.1.3.15). Catalysed by histidinol-phosphatase: SCL_0285; histidinol-phosphatase: SCL_1012.
9. L-Histidinol <=> L-Histidinal. L-Histidinol + NAD+ <=> L-Histidinal + NADH + H+ (R03012, EC 1.1.1.23). Catalysed by histidinol dehydrogenase: SCL_2185.
10. L-Histidinal <=> L-Histidine. L-Histidinal + H2O + NAD+ <=> L-Histidine + NADH + H+ (R01163, EC 1.1.1.23). Catalysed by histidinol dehydrogenase: SCL_2185.

[Reaction sequence 4]
1. L-Glutamyl-tRNA(Glu) <=> (S)-4-Amino-5-oxopentanoate. Reaction R04109 (SCL_0711), as in step 2 of reaction sequence 1.
2. (S)-4-Amino-5-oxopentanoate <=> 5-Aminolevulinate. Reaction R02272 (SCL_1210, SCL_1721, SCL_2768), as in step 3 of reaction sequence 1.
3. 5-Aminolevulinate <=> Porphobilinogen. Reaction R00036 (SCL_0322), as in step 4 of reaction sequence 1.
4. Porphobilinogen <=> Hydroxymethylbilane. Reaction R00084 (SCL_0642), as in step 5 of reaction sequence 1.
5. Hydroxymethylbilane <=> Uroporphyrinogen III. Reaction R03165 (SCL_0641), as in step 6 of reaction sequence 1.
6. Uroporphyrinogen III <=> Precorrin 2. 2 S-Adenosyl-L-methionine + Uroporphyrinogen III <=> 2 S-Adenosyl-L-homocysteine + Precorrin 2 (R03194, EC 2.1.1.107). Catalysed by uroporphyrin-III C-methyltransferase / precorrin-2 dehydrogenase / sirohydrochlorin ferrochelatase: SCL_1258; uroporphyrin-III C-methyltransferase: SCL_0640.
7. Precorrin 2 <=> Sirohydrochlorin. Precorrin 2 + NAD+ <=> Sirohydrochlorin + NADH + H+ (R03947, EC 1.3.1.76). Catalysed by uroporphyrin-III C-methyltransferase / precorrin-2 dehydrogenase / sirohydrochlorin ferrochelatase: SCL_1258.
8. Sirohydrochlorin <=> Siroheme. Siroheme + 2 H+ <=> Fe2+ + Sirohydrochlorin (R02864, EC 4.99.1.4). Catalysed by uroporphyrin-III C-methyltransferase / precorrin-2 dehydrogenase / sirohydrochlorin ferrochelatase: SCL_1258.

[Reaction sequence 5]
1. Phosphoenolpyruvate + D-Erythrose 4-phosphate <=> 2-Dehydro-3-deoxy-D-arabino-heptonate 7-phosphate. Phosphoenolpyruvate + D-Erythrose 4-phosphate + H2O <=> 2-Dehydro-3-deoxy-D-arabino-heptonate 7-phosphate + Orthophosphate (R01826, EC 2.5.1.54). Catalysed by 3-deoxy-7-phosphoheptulonate synthase: SCL_2488; 3-deoxy-7-phosphoheptulonate synthase: SCL_2021.
2. 2-Dehydro-3-deoxy-D-arabino-heptonate 7-phosphate <=> 3-Dehydroquinate. 2-Dehydro-3-deoxy-D-arabino-heptonate 7-phosphate <=> 3-Dehydroquinate + Orthophosphate (R03083, EC 4.2.3.4). Catalysed by 3-dehydroquinate synthase: SCL_0064.
3. 3-Dehydroquinate <=> 3-Dehydroshikimate. 3-Dehydroquinate <=> 3-Dehydroshikimate + H2O (R03084, EC 4.2.1.10). Catalysed by 3-dehydroquinate dehydratase II: SCL_2711.
4. 3-Dehydroshikimate <=> Shikimate. Shikimate + NADP+ <=> 3-Dehydroshikimate + NADPH + H+ (R02413, EC 1.1.1.25). Catalysed by shikimate dehydrogenase: SCL_0122.
5. Shikimate <=> Shikimate 3-phosphate. ATP + Shikimate <=> ADP + Shikimate 3-phosphate (R02412, EC 2.7.1.71). Catalysed by shikimate kinase: SCL_0063.
6. Shikimate 3-phosphate <=> 5-O-(1-Carboxyvinyl)-3-phosphoshikimate. Phosphoenolpyruvate + Shikimate 3-phosphate <=> Orthophosphate + 5-O-(1-Carboxyvinyl)-3-phosphoshikimate (R03460, EC 2.5.1.19). Catalysed by 3-phosphoshikimate 1-carboxyvinyltransferase: SCL_1182.
7. 5-O-(1-Carboxyvinyl)-3-phosphoshikimate <=> Chorismate. 5-O-(1-Carboxyvinyl)-3-phosphoshikimate <=> Chorismate + Orthophosphate (R01714, EC 4.2.3.5). Catalysed by chorismate synthase: SCL_1896.

[Reaction sequence 6]
1. Chorismate <=> Anthranilate. Chorismate + Ammonia <=> Anthranilate + Pyruvate + H2O (R00985, EC 4.1.3.27). Catalysed by anthranilate synthase component I: SCL_2362; anthranilate synthase component II: SCL_2361. Alternatively: Chorismate + L-Glutamine <=> Anthranilate + Pyruvate + L-Glutamate (R00986, EC 4.1.3.27). Catalysed by anthranilate synthase component I: SCL_2362; anthranilate synthase component II: SCL_2361.
2. Anthranilate <=> N-(5-Phospho-D-ribosyl)anthranilate. N-(5-Phospho-D-ribosyl)anthranilate + Diphosphate <=> Anthranilate + 5-Phospho-alpha-D-ribose 1-diphosphate (R01073, EC 2.4.2.18). Catalysed by anthranilate phosphoribosyltransferase: SCL_2359.
3. N-(5-Phospho-D-ribosyl)anthranilate <=> 1-(2-Carboxyphenylamino)-1-deoxy-D-ribulose 5-phosphate (R03509, EC 5.3.1.24). Catalysed by phosphoribosylanthranilate isomerase: SCL_0578.
4. 1-(2-Carboxyphenylamino)-1-deoxy-D-ribulose 5-phosphate <=> Indoleglycerol phosphate. 1-(2-Carboxyphenylamino)-1-deoxy-D-ribulose 5-phosphate <=> Indoleglycerol phosphate + CO2 + H2O (R03508, EC 4.1.1.48). Catalysed by indole-3-glycerol phosphate synthase: SCL_2358.
5. Indoleglycerol phosphate <=> L-Tryptophan. L-Serine + Indoleglycerol phosphate <=> L-Tryptophan + D-Glyceraldehyde 3-phosphate + H2O (R02722, EC 4.2.1.20). Catalysed by tryptophan synthase alpha chain: SCL_0580; tryptophan synthase beta chain: SCL_0579; tryptophan synthase beta chain: SCL_0276.

[Reaction sequence 7]
1. L-Valine <=> 3-Methyl-2-oxobutanoic acid. Reaction R01214 (SCL_2695), as in step 5 of reaction sequence 2.
2. 3-Methyl-2-oxobutanoic acid <=> 2-Dehydropantoate. 5,10-Methylenetetrahydrofolate + 3-Methyl-2-oxobutanoic acid + H2O <=> Tetrahydrofolate + 2-Dehydropantoate (R01226, EC 2.1.2.11). Catalysed by 3-methyl-2-oxobutanoate hydroxymethyltransferase: SCL_1070.
3. 2-Dehydropantoate <=> (R)-Pantoate. (R)-Pantoate + NADP+ <=> 2-Dehydropantoate + NADPH + H+ (R02472, EC 1.1.1.169). Catalysed by 2-dehydropantoate 2-reductase: SCL_0831.
4. New starting compound: L-Aspartate <=> beta-Alanine. L-Aspartate <=> beta-Alanine + CO2 (R00489, EC 4.1.1.11). Catalysed by aspartate 1-decarboxylase: SCL_1072.
5. (R)-Pantoate + beta-Alanine <=> Pantothenate. ATP + (R)-Pantoate + beta-Alanine <=> AMP + Diphosphate + Pantothenate (R02473, EC 6.3.2.1). Catalysed by pantoate--beta-alanine ligase: SCL_1071.

[Reaction sequence 8]
1. 3-Methyl-2-oxobutanoic acid + Acetyl-CoA <=> alpha-Isopropylmalate. alpha-Isopropylmalate + CoA <=> Acetyl-CoA + 3-Methyl-2-oxobutanoic acid + H2O (R01213, EC 2.3.3.13). Catalysed by 2-isopropylmalate synthase: SCL_0858.
2. alpha-Isopropylmalate <=> (2R,3S)-3-Isopropylmalate. alpha-Isopropylmalate <=> 2-Isopropylmaleate + H2O (R03968, EC 4.2.1.33). Catalysed by 3-isopropylmalate/(R)-2-methylmalate dehydratase large subunit: SCL_1891; 3-isopropylmalate/(R)-2-methylmalate dehydratase small subunit: SCL_1890. Then: (2R,3S)-3-Isopropylmalate <=> 2-Isopropylmaleate + H2O (R04001, EC 4.2.1.33). Catalysed by 3-isopropylmalate/(R)-2-methylmalate dehydratase large subunit: SCL_1891; 3-isopropylmalate/(R)-2-methylmalate dehydratase small subunit: SCL_1890.
3. (2R,3S)-3-Isopropylmalate => 4-Methyl-2-oxopentanoate. (2R,3S)-3-Isopropylmalate + NAD+ <=> (2S)-2-Isopropyl-3-oxosuccinate + NADH + H+ (R04426, EC 1.1.1.85). Catalysed by 3-isopropylmalate dehydrogenase: SCL_1889. Then: 4-Methyl-2-oxopentanoate + CO2 <=> (2S)-2-Isopropyl-3-oxosuccinate (R01652). Non-enzymatic.

[Reaction sequence 9]
1. D-Glucose 1-phosphate <=> dTDP-glucose. dTTP + D-Glucose 1-phosphate <=> Diphosphate + dTDP-glucose (R02328, EC 2.7.7.24). Catalysed by glucose-1-phosphate thymidylyltransferase: SCL_1617.
2. dTDP-glucose <=> dTDP-4-oxo-6-deoxy-D-glucose. dTDP-glucose <=> dTDP-4-oxo-6-deoxy-D-glucose + H2O (R06513, EC 4.2.1.46). Catalysed by dTDP-glucose 4,6-dehydratase: SCL_1618.
3. dTDP-4-oxo-6-deoxy-D-glucose <=> dTDP-4-dehydro-beta-L-rhamnose (R06514, EC 5.1.3.13). Catalysed by dTDP-4-dehydrorhamnose 3,5-epimerase: SCL_1616, SCL_1719.
4. dTDP-4-dehydro-beta-L-rhamnose <=> dTDP-L-rhamnose. dTDP-L-rhamnose + NADP+ <=> dTDP-4-dehydro-beta-L-rhamnose + NADPH + H+ (R02777, EC 1.1.1.133). Catalysed by dTDP-4-dehydrorhamnose reductase: SCL_1615.

[Reaction sequence 10]
1. Chorismate <=> 4-Hydroxybenzoate. 4-Hydroxybenzoate + Pyruvate <=> Chorismate (R01302, EC 4.1.3.40). Catalysed by chorismate lyase: SCL_0118.
2. 4-Hydroxybenzoate + all-trans-Polyprenyl diphosphate <=> 4-Hydroxy-3-polyprenylbenzoate. all-trans-Polyprenyl diphosphate + 4-Hydroxybenzoate <=> 4-Hydroxy-3-polyprenylbenzoate + Diphosphate (R05000, EC 2.5.1.39). Catalysed by 4-hydroxybenzoate polyprenyltransferase: SCL_0119.
3. 4-Hydroxy-3-polyprenylbenzoate <=> 2-Polyprenylphenol. 2-Polyprenylphenol + CO2 <=> 4-Hydroxy-3-polyprenylbenzoate (R04985, EC 4.1.1.98). Catalysed by 4-hydroxy-3-polyprenylbenzoate decarboxylase: SCL_0310.
4. 2-Polyprenylphenol <=> 2-Polyprenyl-6-hydroxyphenol. 2-Polyprenylphenol + NADPH + H+ + Oxygen <=> 2-Polyprenyl-6-hydroxyphenol + NADP+ + H2O (R08768, EC 1.14.13.240). Catalysed by 2-polyprenylphenol 6-hydroxylase: SCL_2561.
5. 2-Polyprenyl-6-hydroxyphenol <=> 2-Polyprenyl-6-methoxyphenol. 2-Polyprenyl-6-hydroxyphenol + S-Adenosyl-L-methionine <=> 2-Polyprenyl-6-methoxyphenol + S-Adenosyl-L-homocysteine (R08769, EC 2.1.1.222). Catalysed by 2-polyprenyl-6-hydroxyphenyl methylase / 3-demethylubiquinone-9 3-methyltransferase: SCL_1170.
6. 2-Polyprenyl-6-methoxyphenol <=> 2-Methoxy-6-all-trans-polyprenyl-1,4-benzoquinol. 2-Polyprenyl-6-methoxyphenol + Oxygen <=> 2-Methoxy-6-all-trans-polyprenyl-1,4-benzoquinol + H2O (R12658, EC 1.14.13.-). Catalysed by 2-octaprenyl-6-methoxyphenol hydroxylase: SCL_2562.
7. 2-Methoxy-6-all-trans-polyprenyl-1,4-benzoquinol <=> 5-Methoxy-2-methyl-3-(all-trans-polyprenyl)benzene-1,4-diol. S-Adenosyl-L-methionine + 2-Methoxy-6-all-trans-polyprenyl-1,4-benzoquinol <=> S-Adenosyl-L-homocysteine + 5-Methoxy-2-methyl-3-(all-trans-polyprenyl)benzene-1,4-diol (R09737, EC 2.1.1.201). Catalysed by demethylmenaquinone methyltransferase / 2-methoxy-6-polyprenyl-1,4-benzoquinol methylase: SCL_0359.
8. 5-Methoxy-2-methyl-3-(all-trans-polyprenyl)benzene-1,4-diol <=> 3-Demethylubiquinol. 5-Methoxy-2-methyl-3-(all-trans-polyprenyl)benzene-1,4-diol + Reduced acceptor + Oxygen <=> 3-Demethylubiquinol + Acceptor + H2O (R12067, EC 1.14.99.60). Catalysed by 3-demethoxyubiquinol 3-hydroxylase: SCL_2355.
9. 3-Demethylubiquinol <=> Ubiquinol. S-Adenosyl-L-methionine + 3-Demethylubiquinol <=> S-Adenosyl-L-homocysteine + Ubiquinol (R12657, EC 2.1.1.64). Catalysed by 2-polyprenyl-6-hydroxyphenyl methylase / 3-demethylubiquinone-9 3-methyltransferase: SCL_1170.

[Reaction sequence 11 (genes listed for only part of it)]
1. GTP <=> 2,5-Diamino-6-(5-phospho-D-ribosylamino)pyrimidin-4(3H)-one. GTP + 4 H2O <=> Formate + 2,5-Diamino-6-(5-phospho-D-ribosylamino)pyrimidin-4(3H)-one + 2 Orthophosphate (R00425, EC 3.5.4.25). Catalysed by 3,4-dihydroxy 2-butanone 4-phosphate synthase / GTP cyclohydrolase II: SCL_1139.
2. 2,5-Diamino-6-(5-phospho-D-ribosylamino)pyrimidin-4(3H)-one <=> 5-Amino-6-(5'-phosphoribosylamino)uracil. 2,5-Diamino-6-(5-phospho-D-ribosylamino)pyrimidin-4(3H)-one + H2O <=> 5-Amino-6-(5'-phosphoribosylamino)uracil + Ammonia (R03459, EC 3.5.4.26). Catalysed by diaminohydroxyphosphoribosylaminopyrimidine deaminase / 5-amino-6-(5-phosphoribosylamino)uracil reductase: SCL_1135.
3. 5-Amino-6-(5'-phosphoribosylamino)uracil <=> 5-Amino-6-(5'-phospho-D-ribitylamino)uracil. 5-Amino-6-(5'-phospho-D-ribitylamino)uracil + NADP+ <=> 5-Amino-6-(5'-phosphoribosylamino)uracil + NADPH + H+ (R03458, EC 1.1.1.193). Catalysed by diaminohydroxyphosphoribosylaminopyrimidine deaminase / 5-amino-6-(5-phosphoribosylamino)uracil reductase: SCL_1135.
4. 5-Amino-6-(5'-phospho-D-ribitylamino)uracil <=> 5-Amino-6-(1-D-ribitylamino)uracil. Reaction R07280. No gene is listed for this step.
5. New starting compound: D-Ribulose 5-phosphate <=> L-3,4-Dihydroxybutan-2-one 4-phosphate. D-Ribulose 5-phosphate <=> L-3,4-Dihydroxybutan-2-one 4-phosphate + Formate (R07281, EC 4.1.99.12). Catalysed by 3,4-dihydroxy 2-butanone 4-phosphate synthase / GTP cyclohydrolase II: SCL_1139.
6. 5-Amino-6-(1-D-ribitylamino)uracil + L-3,4-Dihydroxybutan-2-one 4-phosphate <=> 6,7-Dimethyl-8-(D-ribityl)lumazine. 5-Amino-6-(1-D-ribitylamino)uracil + L-3,4-Dihydroxybutan-2-one 4-phosphate <=> 6,7-Dimethyl-8-(D-ribityl)lumazine + 2 H2O + Orthophosphate (R04457, EC 2.5.1.78). Catalysed by 6,7-dimethyl-8-ribityllumazine synthase: SCL_1140.
7. 6,7-Dimethyl-8-(D-ribityl)lumazine <=> Riboflavin. 2 6,7-Dimethyl-8-(D-ribityl)lumazine <=> Riboflavin + 5-Amino-6-(1-D-ribitylamino)uracil (R00066, EC 2.5.1.9). Catalysed by riboflavin synthase: SCL_1136.
8. Riboflavin <=> FMN. ATP + Riboflavin <=> ADP + FMN (R00549, EC 2.7.1.26). Catalysed by riboflavin kinase / FMN adenylyltransferase: SCL_0921.
9. FMN <=> FAD. ATP + FMN <=> Diphosphate + FAD (R00161, EC 2.7.7.2). Catalysed by riboflavin kinase / FMN adenylyltransferase: SCL_0921.

[Reaction sequence 12 (genes listed for only part of it)]
1. D-Glyceraldehyde 3-phosphate + Pyruvate <=> 1-Deoxy-D-xylulose 5-phosphate. Pyruvate + D-Glyceraldehyde 3-phosphate <=> 1-Deoxy-D-xylulose 5-phosphate + CO2 (R05636, EC 2.2.1.7). Catalysed by 1-deoxy-D-xylulose-5-phosphate synthase: SCL_2119.
2. 1-Deoxy-D-xylulose 5-phosphate <=> 2-C-Methyl-D-erythritol 4-phosphate. 2-C-Methyl-D-erythritol 4-phosphate + NADP+ <=> 1-Deoxy-D-xylulose 5-phosphate + NADPH + H+ (R05688, EC 1.1.1.267). Catalysed by 1-deoxy-D-xylulose-5-phosphate reductoisomerase: SCL_1632.
3. 2-C-Methyl-D-erythritol 4-phosphate <=> 4-(Cytidine 5'-diphospho)-2-C-methyl-D-erythritol. 2-C-Methyl-D-erythritol 4-phosphate + CTP <=> 4-(Cytidine 5'-diphospho)-2-C-methyl-D-erythritol + Diphosphate (R05633, EC 2.7.7.60). Catalysed by 2-C-methyl-D-erythritol 4-phosphate cytidylyltransferase: SCL_1240.
4. 4-(Cytidine 5'-diphospho)-2-C-methyl-D-erythritol <=> 2-Phospho-4-(cytidine 5'-diphospho)-2-C-methyl-D-erythritol. 4-(Cytidine 5'-diphospho)-2-C-methyl-D-erythritol + ATP <=> 2-Phospho-4-(cytidine 5'-diphospho)-2-C-methyl-D-erythritol + ADP (R05634, EC 2.7.1.148). Catalysed by 4-diphosphocytidyl-2-C-methyl-D-erythritol kinase: SCL_0715.
5. 2-Phospho-4-(cytidine 5'-diphospho)-2-C-methyl-D-erythritol <=> 2-C-Methyl-D-erythritol 2,4-cyclodiphosphate. 2-Phospho-4-(cytidine 5'-diphospho)-2-C-methyl-D-erythritol <=> 2-C-Methyl-D-erythritol 2,4-cyclodiphosphate + CMP (R05637, EC 4.6.1.12). Catalysed by 2-C-methyl-D-erythritol 2,4-cyclodiphosphate synthase: SCL_1241.
6. 2-C-Methyl-D-erythritol 2,4-cyclodiphosphate <=> 1-Hydroxy-2-methyl-2-butenyl 4-diphosphate. 2-C-Methyl-D-erythritol 2,4-cyclodiphosphate + 2 Reduced ferredoxin <=> 1-Hydroxy-2-methyl-2-butenyl 4-diphosphate + H2O + 2 Oxidized ferredoxin (R08689, EC 1.17.7.1). Catalysed by (E)-4-hydroxy-3-methylbut-2-enyl-diphosphate synthase: SCL_1675. Alternatively: 1-Hydroxy-2-methyl-2-butenyl 4-diphosphate + H2O + Oxidized flavodoxin <=> 2-C-Methyl-D-erythritol 2,4-cyclodiphosphate + Reduced flavodoxin (R10859, EC 1.17.7.3). Catalysed by (E)-4-hydroxy-3-methylbut-2-enyl-diphosphate synthase: SCL_1675.
7. 1-Hydroxy-2-methyl-2-butenyl 4-diphosphate <=> Isopentenyl diphosphate. 1-Hydroxy-2-methyl-2-butenyl 4-diphosphate + 2 Reduced ferredoxin + 2 H+ <=> Isopentenyl diphosphate + 2 Oxidized ferredoxin + H2O (R05884, EC 1.17.7.4). Catalysed by 4-hydroxy-3-methylbut-2-en-1-yl diphosphate reductase: SCL_0925.
8. Isopentenyl diphosphate <=> Dimethylallyl diphosphate. Reaction R01123. No gene is listed for this step.

[Reaction sequence 13]
1. Chorismate <=> 4-Hydroxybenzoate. Reaction R01302 (SCL_0118), as in step 1 of reaction sequence 10.
2. 4-Hydroxybenzoate + all-trans-Polyprenyl diphosphate <=> 4-Hydroxy-3-polyprenylbenzoate. Reaction R05000 (SCL_0119), as in step 2 of reaction sequence 10.
3. 4-Hydroxy-3-polyprenylbenzoate <=> 2-Polyprenylphenol. Reaction R04985 (SCL_0310), as in step 3 of reaction sequence 10.
4. 2-Polyprenylphenol <=> 2-Polyprenyl-6-hydroxyphenol. 2-Polyprenylphenol + Prephenate + Acceptor <=> 2-Polyprenyl-6-hydroxyphenol + Phenylpyruvate + CO2 + Reduced acceptor (R13439, EC 1.97.1.15). Catalysed by 2-(all-trans-polyprenyl)phenol 6-hydroxylase (prephenate) UbiU: SCL_0307; 2-(all-trans-polyprenyl)phenol 6-hydroxylase (prephenate) UbiV: SCL_0308.
5. 2-Polyprenyl-6-hydroxyphenol <=> 2-Polyprenyl-6-methoxyphenol. Reaction R08769 (SCL_1170), as in step 5 of reaction sequence 10.
6. 2-Polyprenyl-6-methoxyphenol <=> 2-Methoxy-6-all-trans-polyprenyl-1,4-benzoquinol. 2-Polyprenyl-6-methoxyphenol + Prephenate + Acceptor <=> 2-Methoxy-6-all-trans-polyprenyl-1,4-benzoquinol + Phenylpyruvate + CO2 + Reduced acceptor (R13440, EC 1.97.1.15). Catalysed by 2-(all-trans-polyprenyl)phenol 6-hydroxylase (prephenate) UbiU: SCL_0307; 2-(all-trans-polyprenyl)phenol 6-hydroxylase (prephenate) UbiV: SCL_0308.
7. 2-Methoxy-6-all-trans-polyprenyl-1,4-benzoquinol <=> 5-Methoxy-2-methyl-3-(all-trans-polyprenyl)benzene-1,4-diol. Reaction R09737 (SCL_0359), as in step 7 of reaction sequence 10.
8. 5-Methoxy-2-methyl-3-(all-trans-polyprenyl)benzene-1,4-diol <=> 3-Demethylubiquinol. 5-Methoxy-2-methyl-3-(all-trans-polyprenyl)benzene-1,4-diol + Prephenate + Acceptor <=> 3-Demethylubiquinol + Phenylpyruvate + CO2 + Reduced acceptor (R13441, EC 1.97.1.15). Catalysed by 2-(all-trans-polyprenyl)phenol 6-hydroxylase (prephenate) UbiU: SCL_0307; 2-(all-trans-polyprenyl)phenol 6-hydroxylase (prephenate) UbiV: SCL_0308.
9. 3-Demethylubiquinol <=> Ubiquinol. Reaction R12657 (SCL_1170), as in step 9 of reaction sequence 10.

[Reaction sequence 14 (genes listed for only part of it)]
1. L-Aspartate <=> 4-Phospho-L-aspartate. ATP + L-Aspartate <=> ADP + 4-Phospho-L-aspartate (R00480, EC 2.7.2.4). Catalysed by aspartate kinase: SCL_1736.
2. 4-Phospho-L-aspartate <=> L-Aspartate 4-semialdehyde. L-Aspartate 4-semialdehyde + Orthophosphate + NADP+ <=> 4-Phospho-L-aspartate + NADPH + H+ (R02291, EC 1.2.1.11). Catalysed by aspartate-semialdehyde dehydrogenase: SCL_1888.
3. L-Aspartate 4-semialdehyde <=> (2S,4S)-4-Hydroxy-2,3,4,5-tetrahydrodipicolinate. L-Aspartate 4-semialdehyde + Pyruvate <=> (2S,4S)-4-Hydroxy-2,3,4,5-tetrahydrodipicolinate + H2O (R10147, EC 4.3.3.7). Catalysed by 4-hydroxy-tetrahydrodipicolinate synthase: SCL_0767.
4. (2S,4S)-4-Hydroxy-2,3,4,5-tetrahydrodipicolinate <=> 2,3,4,5-Tetrahydrodipicolinate. 2,3,4,5-Tetrahydrodipicolinate + NAD+ + H2O <=> (2S,4S)-4-Hydroxy-2,3,4,5-tetrahydrodipicolinate + NADH + H+ (R04198, EC 1.17.1.8). Catalysed by 4-hydroxy-tetrahydrodipicolinate reductase: SCL_2085. Alternatively: 2,3,4,5-Tetrahydrodipicolinate + NADP+ + H2O <=> (2S,4S)-4-Hydroxy-2,3,4,5-tetrahydrodipicolinate + NADPH + H+ (R04199, EC 1.17.1.8). Catalysed by 4-hydroxy-tetrahydrodipicolinate reductase: SCL_2085.
5. 2,3,4,5-Tetrahydrodipicolinate <=> LL-2,6-Diaminoheptanedioate. Reaction R07613. No gene is listed for this step.
6. LL-2,6-Diaminoheptanedioate <=> meso-2,6-Diaminoheptanedioate (R02735, EC 5.1.1.7). Catalysed by diaminopimelate epimerase: SCL_0666.
7. meso-2,6-Diaminoheptanedioate <=> L-Lysine. meso-2,6-Diaminoheptanedioate <=> L-Lysine + CO2 (R00451, EC 4.1.1.20). Catalysed by diaminopimelate decarboxylase: SCL_0663.

[Reaction sequence 15 (genes listed for only part of it)]
1. Acetyl-CoA + Oxaloacetate <=> Citrate. Citrate + CoA <=> Acetyl-CoA + H2O + Oxaloacetate (R00351, EC 2.3.3.1). Catalysed by citrate synthase: SCL_2023.
2. Citrate <=> cis-Aconitate. Citrate <=> cis-Aconitate + H2O (R01325, EC 4.2.1.3). Catalysed by aconitate hydratase: SCL_2316.
3. cis-Aconitate <=> Isocitrate. Isocitrate <=> cis-Aconitate + H2O (R01900, EC 4.2.1.3). Catalysed by aconitate hydratase: SCL_2316.
4. Isocitrate <=> Glyoxylate. Reaction R00479. No gene is listed for this step.
5. Acetyl-CoA + Glyoxylate <=> (S)-Malate. (S)-Malate + CoA <=> Acetyl-CoA + H2O + Glyoxylate (R00472, EC 2.3.3.9). Catalysed by malate synthase: SCL_2036.
6. (S)-Malate <=> Oxaloacetate. (S)-Malate + NAD+ <=> Oxaloacetate + NADH + H+ (R00342, EC 1.1.1.37). Catalysed by malate dehydrogenase: SCL_2752.

[Reaction sequence 16 (genes listed for only part of it)]
1. L-Aspartate <=> 4-Phospho-L-aspartate. Reaction R00480 (SCL_1736), as in step 1 of reaction sequence 14.
2. 4-Phospho-L-aspartate <=> L-Aspartate 4-semialdehyde. Reaction R02291 (SCL_1888), as in step 2 of reaction sequence 14.
3. L-Aspartate 4-semialdehyde <=> L-Homoserine. L-Homoserine + NAD+ <=> L-Aspartate 4-semialdehyde + NADH + H+ (R01773, EC 1.1.1.3). Catalysed by homoserine dehydrogenase: SCL_1487. Alternatively: L-Homoserine + NADP+ <=> L-Aspartate 4-semialdehyde + NADPH + H+ (R01775, EC 1.1.1.3). Catalysed by homoserine dehydrogenase: SCL_1487.
4. L-Homoserine <=> O-Phospho-L-homoserine. Reaction R01771. No gene is listed for this step.
5. O-Phospho-L-homoserine <=> L-Threonine. O-Phospho-L-homoserine + H2O <=> L-Threonine + Orthophosphate (R01466, EC 4.2.3.1). Catalysed by threonine synthase: SCL_1486.

[Reaction sequence 17 (genes listed for only part of it)]
1. Ammonia <=> L-Glutamine. ATP + L-Glutamate + Ammonia <=> ADP + Orthophosphate + L-Glutamine (R00253, EC 6.3.1.2). Catalysed by glutamine synthetase: SCL_2548.
2. L-Glutamine <=> Carbamoyl phosphate. 2 ATP + L-Glutamine + HCO3- + H2O <=> 2 ADP + Orthophosphate + L-Glutamate + Carbamoyl phosphate (R00575, EC 6.3.5.5). Catalysed by carbamoyl-phosphate synthase large subunit: SCL_1204, SCL_2077; carbamoyl-phosphate synthase small subunit: SCL_2078.
3. Carbamoyl phosphate <=> L-Citrulline. Carbamoyl phosphate + L-Ornithine <=> Orthophosphate + L-Citrulline (R01398, EC 2.1.3.3). Catalysed by ornithine carbamoyltransferase: SCL_0797.
4. L-Citrulline <=> N-(L-Arginino)succinate. ATP + L-Citrulline + L-Aspartate <=> AMP + Diphosphate + N-(L-Arginino)succinate (R01954, EC 6.3.4.5). Catalysed by argininosuccinate synthase: SCL_0805.
5. N-(L-Arginino)succinate <=> L-Arginine. N-(L-Arginino)succinate <=> Fumarate + L-Arginine (R01086, EC 4.3.2.1). Catalysed by argininosuccinate lyase: SCL_0646.
6. L-Arginine <=> CO2 + Ammonia. Reaction R13308. No gene is listed for this step.

[Reaction sequence 18 (genes listed for only part of it)]
1. D-Glucose 1-phosphate <=> ADP-glucose. ATP + D-Glucose 1-phosphate <=> Diphosphate + ADP-glucose (R00948, EC 2.7.7.27). Catalysed by glucose-1-phosphate adenylyltransferase: SCL_1106.
2. ADP-glucose <=> Amylose. ADP-glucose + Amylose <=> ADP + Amylose (R02421, EC 2.4.1.21). Catalysed by starch synthase: SCL_1105.
3. Amylose <=> Starch (R02110, EC 2.4.1.18). Catalysed by 1,4-alpha-glucan branching enzyme: SCL_1381; 1,4-alpha-glucan branching enzyme: SCL_1099.
4. Starch <=> Maltodextrin. Reaction R11261. No gene is listed for this step.
5. Maltodextrin <=> 1-alpha-D-[(1->4)-alpha-D-Glucosyl](n-1)-alpha-D-glucopyranoside. Reaction R01824. No gene is listed for this step.
6. 1-alpha-D-[(1->4)-alpha-D-Glucosyl](n-1)-alpha-D-glucopyranoside <=> alpha,alpha-Trehalose. Reaction R11256. No gene is listed for this step.

[Reaction sequence 19 (genes listed for only part of it)]
1. Dimethylallyl diphosphate + Isopentenyl diphosphate <=> Geranyl diphosphate. Dimethylallyl diphosphate + Isopentenyl diphosphate <=> Diphosphate + Geranyl diphosphate (R01658, EC 2.5.1.1). Catalysed by farnesyl diphosphate synthase: SCL_2118.
2. Geranyl diphosphate + Isopentenyl diphosphate <=> trans,trans-Farnesyl diphosphate. Geranyl diphosphate + Isopentenyl diphosphate <=> Diphosphate + trans,trans-Farnesyl diphosphate (R02003, EC 2.5.1.10). Catalysed by farnesyl diphosphate synthase: SCL_2118.
3. trans,trans-Farnesyl diphosphate + Isopentenyl diphosphate <=> Geranylgeranyl diphosphate. Reaction R02061. No gene is listed for this step.

[Further reactions]
Acetyl-CoA <=> Acetoacetyl-CoA. 2 Acetyl-CoA <=> CoA + Acetoacetyl-CoA (R00238, EC 2.3.1.9). Catalysed by acetyl-CoA C-acetyltransferase: SCL_2757.
(5S,6S)-6-Amino-5-hydroxycyclohexa-1,3-diene-1-carboxylate <=> (1R,6S)-6-Amino-5-oxocyclohex-2-ene-1-carboxylate (R09707, EC 5.3.3.17). Catalysed by trans-2,3-dihydro-3-hydroxyanthranilate isomerase: SCL_2766.
D-Ribulose 1,5-bisphosphate <=> 2-Phosphoglycolate + 3-Phospho-D-glycerate. D-Ribulose 1,5-bisphosphate + Oxygen <=> 3-Phospho-D-glycerate + 2-Phosphoglycolate (R03140, EC 4.1.1.39). Catalysed by ribulose-bisphosphate carboxylase large chain: SCL_2417, SCL_2425; ribulose-bisphosphate carboxylase small chain: SCL_2416, SCL_2424.
2-Phosphoglycolate <=> Glycolate. 2-Phosphoglycolate + H2O <=> Glycolate + Orthophosphate (R01334, EC 3.1.3.18). Catalysed by phosphoglycolate phosphatase: SCL_1359, SCL_2363.
Glycolate + Oxygen <=> Glyoxylate + Hydrogen peroxide (R00475, EC 1.1.3.15). Catalysed by glycolate dehydrogenase FAD-linked subunit: SCL_0838; glycolate dehydrogenase FAD-binding subunit: SCL_0837; glycolate dehydrogenase iron-sulfur subunit: SCL_0429, SCL_2354.
Glyoxylate + L-Glutamate <=> 2-Oxoglutarate + Glycine. Glycine + 2-Oxoglutarate <=> Glyoxylate + L-Glutamate (R00372, EC 2.6.1.44). Catalysed by alanine-glyoxylate transaminase / serine-glyoxylate transaminase / serine-pyruvate transaminase: SCL_0424.
Glycine <=> L-Serine. 5,10-Methylenetetrahydrofolate + Glycine + H2O <=> Tetrahydrofolate + L-Serine (R00945, EC 2.1.2.1). Catalysed by glycine hydroxymethyltransferase: SCL_1133.
L-Serine + Glyoxylate <=> Hydroxypyruvate + Glycine (R00588, EC 2.6.1.45). Catalysed by alanine-glyoxylate transaminase / serine-glyoxylate transaminase / serine-pyruvate transaminase: SCL_0424.
Hydroxypyruvate <=> D-Glycerate. D-Glycerate + NAD+ <=> Hydroxypyruvate + NADH + H+ (R01388, EC 1.1.1.29, 1.1.1.81). Catalysed by glycerate dehydrogenase: SCL_1149; glyoxylate/hydroxypyruvate/2-ketogluconate reductase: SCL_2327.
Hydroxypyruvate <=> D-Glycerate. D-Glycerate + NADP+ <=> Hydroxypyruvate + NADPH + H+ (R01392, EC 1.1.1.79, 1.1.1.81). Catalysed by glyoxylate/hydroxypyruvate/2-ketogluconate reductase: SCL_2327.
Glycine <=> Ammonia. Glycine + Tetrahydrofolate + NAD+ <=> 5,10-Methylenetetrahydrofolate + Ammonia + CO2 + NADH + H+ (R01221, EC 1.4.1.27). Catalysed by glycine cleavage system P protein (glycine dehydrogenase) subunit 1: SCL_0142; glycine cleavage system P protein (glycine dehydrogenase) subunit 2: SCL_0144; dihydrolipoyl dehydrogenase: SCL_0043, SCL_0804; glycine cleavage system T protein (aminomethyltransferase): SCL_0140; glycine cleavage system H protein: SCL_0141.
1,4-Dihydroxy-2-naphthoate + all-trans-Polyprenyl diphosphate <=> Demethylmenaquinol. all-trans-Polyprenyl diphosphate + 1,4-Dihydroxy-2-naphthoate <=> Demethylmenaquinol + Diphosphate + CO2 (R10757, EC 2.5.1.74). Catalysed by 1,4-dihydroxy-2-naphthoate polyprenyltransferase: SCL_2652.
Demethylmenaquinol <=> Menaquinol. Demethylmenaquinol + S-Adenosyl-L-methionine <=> Menaquinol + S-Adenosyl-L-homocysteine (R09736, EC 2.1.1.163). Catalysed by demethylmenaquinone methyltransferase / 2-methoxy-6-polyprenyl-1,4-benzoquinol methylase: SCL_0359.

This pathway is Biosynthesis of secondary metabolites - Sulfuricaulis limicola.
KEGG pathway slim01110
Class: Pathway map
